Chondroitin sulfate degradation in Homo sapiens
Subsystem of ecModel_batch (SysBioChalmers/EnzymeConstrained_humanModels), a genome-scale metabolic model of Homo sapiens. It holds 104 reactions and 13 genes.

1. HMR_7501
   chondroitin sulfate A (GalNAc4S-GlcA) proteoglycan + H2O -> [protein]-L-serine + chondroitin sulfate A (GalNAc4S-GlcA), free chain  (lysosome)

2. (No1) (HMR_7502No1)
   chondroitin sulfate A (GalNAc4S-GlcA), free chain [lysosome] + H2O [lysosome] + 3.0799e-06 prot_P15848 [extracellular] -> chondroitin sulfate A (GalNAc4S-GlcA), degradation product 1 [lysosome] + H+ [lysosome] + sulfate [lysosome]
   Genes: ARSB

3. (arm) (arm_HMR_7504)
   chondroitin sulfate A (GalNAc4S-GlcA), degradation product 1 + H2O -> pmet_HMR_7504  (lysosome)
   Genes: HEXB or HEXD or HEXA

4. (No1) (HMR_7504No1)
   2.0032e-07 prot_P07686 [extracellular] + pmet_HMR_7504 [lysosome] -> chondroitin sulfate A (GalNAc4S-GlcA), degradation product 2 [lysosome] + N-acetylgalactosamine [lysosome]
   Genes: HEXB

5. (No1) (HMR_7505No1)
   chondroitin sulfate A (GalNAc4S-GlcA), degradation product 2 [lysosome] + H2O [lysosome] + 1.0064e-06 prot_P08236 [extracellular] -> chondroitin sulfate A (GalNAc4S-GlcA), degradation product 3 [lysosome] + glucuronate [lysosome]
   Genes: GUSB

6. (No1) (HMR_7506No1)
   chondroitin sulfate A (GalNAc4S-GlcA), degradation product 3 [lysosome] + H2O [lysosome] + 3.0799e-06 prot_P15848 [extracellular] -> chondroitin sulfate A (GalNAc4S-GlcA), degradation product 4 [lysosome] + H+ [lysosome] + sulfate [lysosome]
   Genes: ARSB

7. (arm) (arm_HMR_7507)
   chondroitin sulfate A (GalNAc4S-GlcA), degradation product 4 + H2O -> pmet_HMR_7507  (lysosome)
   Genes: HEXB or HYAL2 or HEXD or HYAL3 or HEXA

8. (No1) (HMR_7507No1)
   2.0032e-07 prot_P07686 [extracellular] + pmet_HMR_7507 [lysosome] -> chondroitin sulfate A (GalNAc4S-GlcA), degradation product 5 [lysosome] + N-acetylgalactosamine [lysosome]
   Genes: HEXB

9. (No2) (HMR_7507No2)
   2.0966e-06 prot_Q12891 [extracellular] + pmet_HMR_7507 [lysosome] -> chondroitin sulfate A (GalNAc4S-GlcA), degradation product 5 [lysosome] + N-acetylgalactosamine [lysosome]
   Genes: HYAL2

10. (No3) (HMR_7507No3)
   2.0032e-07 prot_Q8WVB3 [extracellular] + pmet_HMR_7507 [lysosome] -> chondroitin sulfate A (GalNAc4S-GlcA), degradation product 5 [lysosome] + N-acetylgalactosamine [lysosome]
   Genes: HEXD

11. (No4) (HMR_7507No4)
   2.0966e-06 prot_O43820 [extracellular] + pmet_HMR_7507 [lysosome] -> chondroitin sulfate A (GalNAc4S-GlcA), degradation product 5 [lysosome] + N-acetylgalactosamine [lysosome]
   Genes: HYAL3

12. (No5) (HMR_7507No5)
   2.0032e-07 prot_P06865 [extracellular] + pmet_HMR_7507 [lysosome] -> chondroitin sulfate A (GalNAc4S-GlcA), degradation product 5 [lysosome] + N-acetylgalactosamine [lysosome]
   Genes: HEXA

13. (No2) (HMR_7504No2)
   2.0032e-07 prot_Q8WVB3 [extracellular] + pmet_HMR_7504 [lysosome] -> chondroitin sulfate A (GalNAc4S-GlcA), degradation product 2 [lysosome] + N-acetylgalactosamine [lysosome]
   Genes: HEXD

14. (No3) (HMR_7504No3)
   2.0032e-07 prot_P06865 [extracellular] + pmet_HMR_7504 [lysosome] -> chondroitin sulfate A (GalNAc4S-GlcA), degradation product 2 [lysosome] + N-acetylgalactosamine [lysosome]
   Genes: HEXA

15. (arm) (arm_HMR_7503)
   chondroitin sulfate A (GalNAc4S-GlcA), free chain + 2 H2O -> pmet_HMR_7503  (lysosome)
   Genes: HEXB or HYAL2 or HEXD or HYAL3 or HEXA

16. (No1) (HMR_7503No1)
   2.0032e-07 prot_P07686 [extracellular] + pmet_HMR_7503 [lysosome] -> chondroitin sulfate A (GalNAc4S-GlcA), degradation product 2 [lysosome] + H+ [lysosome] + N-acetylgalactosamine [lysosome] + sulfate [lysosome]
   Genes: HEXB

17. (No2) (HMR_7503No2)
   pmet_HMR_7503 [lysosome] + 2.0966e-06 prot_Q12891 [extracellular] -> chondroitin sulfate A (GalNAc4S-GlcA), degradation product 2 [lysosome] + H+ [lysosome] + N-acetylgalactosamine [lysosome] + sulfate [lysosome]
   Genes: HYAL2

18. (No3) (HMR_7503No3)
   2.0032e-07 prot_Q8WVB3 [extracellular] + pmet_HMR_7503 [lysosome] -> chondroitin sulfate A (GalNAc4S-GlcA), degradation product 2 [lysosome] + H+ [lysosome] + N-acetylgalactosamine [lysosome] + sulfate [lysosome]
   Genes: HEXD

19. (No4) (HMR_7503No4)
   pmet_HMR_7503 [lysosome] + 2.0966e-06 prot_O43820 [extracellular] -> chondroitin sulfate A (GalNAc4S-GlcA), degradation product 2 [lysosome] + H+ [lysosome] + N-acetylgalactosamine [lysosome] + sulfate [lysosome]
   Genes: HYAL3

20. (No5) (HMR_7503No5)
   2.0032e-07 prot_P06865 [extracellular] + pmet_HMR_7503 [lysosome] -> chondroitin sulfate A (GalNAc4S-GlcA), degradation product 2 [lysosome] + H+ [lysosome] + N-acetylgalactosamine [lysosome] + sulfate [lysosome]
   Genes: HEXA

21. HMR_7513
   chondroitin sulfate B - dermatan sulfate (IdoA2S-GalNAc4S) proteoglycan + H2O -> [protein]-L-serine + chondroitin sulfate B - dermatan sulfate (IdoA2S-GalNAc4S), free chain  (lysosome)

22. (No1) (HMR_7514No1)
   chondroitin sulfate B - dermatan sulfate (IdoA2S-GalNAc4S), free chain [lysosome] + H2O [lysosome] + 3.0799e-06 prot_P15848 [extracellular] -> chondroitin sulfate B - dermatan sulfate (IdoA2S-GalNAc4S), degradation product 1 [lysosome] + H+ [lysosome] + sulfate [lysosome]
   Genes: ARSB

23. (arm) (arm_HMR_7516)
   chondroitin sulfate B - dermatan sulfate (IdoA2S-GalNAc4S), degradation product 1 + H2O -> pmet_HMR_7516  (lysosome)
   Genes: HEXB or HEXD or HEXA

24. (No1) (HMR_7516No1)
   2.0032e-07 prot_P07686 [extracellular] + pmet_HMR_7516 [lysosome] -> chondroitin sulfate B - dermatan sulfate (IdoA2S-GalNAc4S), degradation product 2 [lysosome] + N-acetylgalactosamine [lysosome]
   Genes: HEXB

25. (No1) (HMR_7517No1)
   chondroitin sulfate B - dermatan sulfate (IdoA2S-GalNAc4S), degradation product 2 [lysosome] + H2O [lysosome] + 1.2569e-06 prot_P22304 [extracellular] -> chondroitin sulfate B - dermatan sulfate (IdoA2S-GalNAc4S), degradation product 3 [lysosome] + H+ [lysosome] + sulfate [lysosome]
   Genes: IDS

26. (No1) (HMR_7518No1)
   chondroitin sulfate B - dermatan sulfate (IdoA2S-GalNAc4S), degradation product 3 [lysosome] + H2O [lysosome] + 0.00033467 prot_P35475 [extracellular] -> chondroitin sulfate A (GalNAc4S-GlcA), degradation product 3 [lysosome] + L-iduronic acid [lysosome]
   Genes: IDUA

27. (No2) (HMR_7516No2)
   2.0032e-07 prot_Q8WVB3 [extracellular] + pmet_HMR_7516 [lysosome] -> chondroitin sulfate B - dermatan sulfate (IdoA2S-GalNAc4S), degradation product 2 [lysosome] + N-acetylgalactosamine [lysosome]
   Genes: HEXD

28. (No3) (HMR_7516No3)
   2.0032e-07 prot_P06865 [extracellular] + pmet_HMR_7516 [lysosome] -> chondroitin sulfate B - dermatan sulfate (IdoA2S-GalNAc4S), degradation product 2 [lysosome] + N-acetylgalactosamine [lysosome]
   Genes: HEXA

29. (arm) (arm_HMR_7515)
   chondroitin sulfate B - dermatan sulfate (IdoA2S-GalNAc4S), free chain + 2 H2O -> pmet_HMR_7515  (lysosome)
   Genes: HEXB or HYAL2 or HEXD or HYAL3 or HEXA

30. (No1) (HMR_7515No1)
   2.0032e-07 prot_P07686 [extracellular] + pmet_HMR_7515 [lysosome] -> chondroitin sulfate B - dermatan sulfate (IdoA2S-GalNAc4S), degradation product 2 [lysosome] + H+ [lysosome] + N-acetylgalactosamine [lysosome] + sulfate [lysosome]
   Genes: HEXB

31. (No2) (HMR_7515No2)
   2.0966e-06 prot_Q12891 [extracellular] + pmet_HMR_7515 [lysosome] -> chondroitin sulfate B - dermatan sulfate (IdoA2S-GalNAc4S), degradation product 2 [lysosome] + H+ [lysosome] + N-acetylgalactosamine [lysosome] + sulfate [lysosome]
   Genes: HYAL2

32. (No3) (HMR_7515No3)
   2.0032e-07 prot_Q8WVB3 [extracellular] + pmet_HMR_7515 [lysosome] -> chondroitin sulfate B - dermatan sulfate (IdoA2S-GalNAc4S), degradation product 2 [lysosome] + H+ [lysosome] + N-acetylgalactosamine [lysosome] + sulfate [lysosome]
   Genes: HEXD

33. (No4) (HMR_7515No4)
   2.0966e-06 prot_O43820 [extracellular] + pmet_HMR_7515 [lysosome] -> chondroitin sulfate B - dermatan sulfate (IdoA2S-GalNAc4S), degradation product 2 [lysosome] + H+ [lysosome] + N-acetylgalactosamine [lysosome] + sulfate [lysosome]
   Genes: HYAL3

34. (No5) (HMR_7515No5)
   2.0032e-07 prot_P06865 [extracellular] + pmet_HMR_7515 [lysosome] -> chondroitin sulfate B - dermatan sulfate (IdoA2S-GalNAc4S), degradation product 2 [lysosome] + H+ [lysosome] + N-acetylgalactosamine [lysosome] + sulfate [lysosome]
   Genes: HEXA

35. HMR_7525
   chondroitin sulfate C (GalNAc6S-GlcA) proteoglycan + H2O -> [protein]-L-serine + chondroitin sulfate C (GalNAc6S-GlcA), free chain  (lysosome)

36. (No1) (HMR_7526No1)
   chondroitin sulfate C (GalNAc6S-GlcA), free chain [lysosome] + H2O [lysosome] + 1.5632e-07 prot_P16278 [extracellular] + 1.5632e-07 prot_P10619 [extracellular] + 1.5632e-07 prot_Q99519 [extracellular] + 1.5632e-07 prot_P34059 [extracellular] -> chondroitin sulfate C (GalNAc6S-GlcA), degradation product 1 [lysosome] + H+ [lysosome] + sulfate [lysosome]
   Genes: CTSA and GALNS and GLB1 and NEU1

37. (arm) (arm_HMR_7528)
   chondroitin sulfate C (GalNAc6S-GlcA), degradation product 1 + H2O -> pmet_HMR_7528  (lysosome)
   Genes: HEXB or HEXD or HEXA

38. (No1) (HMR_7528No1)
   2.0032e-07 prot_P07686 [extracellular] + pmet_HMR_7528 [lysosome] -> chondroitin sulfate C (GalNAc6S-GlcA), degradation product 2 [lysosome] + N-acetylgalactosamine [lysosome]
   Genes: HEXB

39. (No1) (HMR_7529No1)
   chondroitin sulfate C (GalNAc6S-GlcA), degradation product 2 [lysosome] + H2O [lysosome] + 1.0064e-06 prot_P08236 [extracellular] -> chondroitin sulfate C (GalNAc6S-GlcA), degradation product 3 [lysosome] + glucuronate [lysosome]
   Genes: GUSB

40. (No1) (HMR_7530No1)
   chondroitin sulfate C (GalNAc6S-GlcA), degradation product 3 [lysosome] + H2O [lysosome] + 1.5632e-07 prot_P16278 [extracellular] + 1.5632e-07 prot_P10619 [extracellular] + 1.5632e-07 prot_Q99519 [extracellular] + 1.5632e-07 prot_P34059 [extracellular] -> chondroitin sulfate C (GalNAc6S-GlcA), degradation product 4 [lysosome] + H+ [lysosome] + sulfate [lysosome]
   Genes: CTSA and GALNS and GLB1 and NEU1

41. (arm) (arm_HMR_7532)
   chondroitin sulfate C (GalNAc6S-GlcA), degradation product 4 + H2O -> pmet_HMR_7532  (lysosome)
   Genes: HEXB or HEXD or HEXA

42. (No1) (HMR_7532No1)
   2.0032e-07 prot_P07686 [extracellular] + pmet_HMR_7532 [lysosome] -> chondroitin sulfate C (GalNAc6S-GlcA), degradation product 5 [lysosome] + N-acetylgalactosamine [lysosome]
   Genes: HEXB

43. (No2) (HMR_7532No2)
   2.0032e-07 prot_Q8WVB3 [extracellular] + pmet_HMR_7532 [lysosome] -> chondroitin sulfate C (GalNAc6S-GlcA), degradation product 5 [lysosome] + N-acetylgalactosamine [lysosome]
   Genes: HEXD

44. (No3) (HMR_7532No3)
   2.0032e-07 prot_P06865 [extracellular] + pmet_HMR_7532 [lysosome] -> chondroitin sulfate C (GalNAc6S-GlcA), degradation product 5 [lysosome] + N-acetylgalactosamine [lysosome]
   Genes: HEXA

45. (arm) (arm_HMR_7531)
   chondroitin sulfate C (GalNAc6S-GlcA), degradation product 3 + 2 H2O -> pmet_HMR_7531  (lysosome)
   Genes: HEXB or HEXD or HEXA

46. (No1) (HMR_7531No1)
   2.0032e-07 prot_P07686 [extracellular] + pmet_HMR_7531 [lysosome] -> chondroitin sulfate C (GalNAc6S-GlcA), degradation product 5 [lysosome] + H+ [lysosome] + N-acetylgalactosamine [lysosome] + sulfate [lysosome]
   Genes: HEXB

47. (No2) (HMR_7531No2)
   2.0032e-07 prot_Q8WVB3 [extracellular] + pmet_HMR_7531 [lysosome] -> chondroitin sulfate C (GalNAc6S-GlcA), degradation product 5 [lysosome] + H+ [lysosome] + N-acetylgalactosamine [lysosome] + sulfate [lysosome]
   Genes: HEXD

48. (No3) (HMR_7531No3)
   2.0032e-07 prot_P06865 [extracellular] + pmet_HMR_7531 [lysosome] -> chondroitin sulfate C (GalNAc6S-GlcA), degradation product 5 [lysosome] + H+ [lysosome] + N-acetylgalactosamine [lysosome] + sulfate [lysosome]
   Genes: HEXA

49. (No2) (HMR_7528No2)
   2.0032e-07 prot_Q8WVB3 [extracellular] + pmet_HMR_7528 [lysosome] -> chondroitin sulfate C (GalNAc6S-GlcA), degradation product 2 [lysosome] + N-acetylgalactosamine [lysosome]
   Genes: HEXD

50. (No3) (HMR_7528No3)
   2.0032e-07 prot_P06865 [extracellular] + pmet_HMR_7528 [lysosome] -> chondroitin sulfate C (GalNAc6S-GlcA), degradation product 2 [lysosome] + N-acetylgalactosamine [lysosome]
   Genes: HEXA

51. (arm) (arm_HMR_7527)
   chondroitin sulfate C (GalNAc6S-GlcA), free chain + 2 H2O -> pmet_HMR_7527  (lysosome)
   Genes: HEXB or HEXD or HEXA

52. (No1) (HMR_7527No1)
   2.0032e-07 prot_P07686 [extracellular] + pmet_HMR_7527 [lysosome] -> chondroitin sulfate C (GalNAc6S-GlcA), degradation product 2 [lysosome] + H+ [lysosome] + N-acetylgalactosamine [lysosome] + sulfate [lysosome]
   Genes: HEXB

53. (No2) (HMR_7527No2)
   2.0032e-07 prot_Q8WVB3 [extracellular] + pmet_HMR_7527 [lysosome] -> chondroitin sulfate C (GalNAc6S-GlcA), degradation product 2 [lysosome] + H+ [lysosome] + N-acetylgalactosamine [lysosome] + sulfate [lysosome]
   Genes: HEXD

54. (No3) (HMR_7527No3)
   2.0032e-07 prot_P06865 [extracellular] + pmet_HMR_7527 [lysosome] -> chondroitin sulfate C (GalNAc6S-GlcA), degradation product 2 [lysosome] + H+ [lysosome] + N-acetylgalactosamine [lysosome] + sulfate [lysosome]
   Genes: HEXA

55. HMR_7541
   chondroitin sulfate D (GlcNAc6S-GlcA2S) proteoglycan + H2O -> [protein]-L-serine + chondroitin sulfate D (GlcNAc6S-GlcA2S), free chain  (lysosome)

56. (No1) (HMR_7542No1)
   chondroitin sulfate D (GlcNAc6S-GlcA2S), free chain [lysosome] + H2O [lysosome] + 1.5632e-07 prot_P16278 [extracellular] + 1.5632e-07 prot_P10619 [extracellular] + 1.5632e-07 prot_Q99519 [extracellular] + 1.5632e-07 prot_P34059 [extracellular] -> chondroitin sulfate D (GlcNAc6S-GlcA2S), degradation product 1 [lysosome] + H+ [lysosome] + sulfate [lysosome]
   Genes: CTSA and GALNS and GLB1 and NEU1

57. (arm) (arm_HMR_7544)
   chondroitin sulfate D (GlcNAc6S-GlcA2S), degradation product 1 + H2O -> pmet_HMR_7544  (lysosome)
   Genes: HEXB or HEXD or HEXA

58. (No1) (HMR_7544No1)
   2.0032e-07 prot_P07686 [extracellular] + pmet_HMR_7544 [lysosome] -> chondroitin sulfate D (GlcNAc6S-GlcA2S), degradation product 2 [lysosome] + N-acetylgalactosamine [lysosome]
   Genes: HEXB

59. HMR_7545
   chondroitin sulfate D (GlcNAc6S-GlcA2S), degradation product 2 + H2O -> chondroitin sulfate D (GlcNAc6S-GlcA2S), degradation product 3 + H+ + sulfate  (lysosome)

60. (No1) (HMR_7546No1)
   chondroitin sulfate D (GlcNAc6S-GlcA2S), degradation product 3 [lysosome] + H2O [lysosome] + 1.0064e-06 prot_P08236 [extracellular] -> chondroitin sulfate D (GlcNAc6S-GlcA2S), degradation product 4 [lysosome] + glucuronate [lysosome]
   Genes: GUSB

61. (No1) (HMR_7547No1)
   chondroitin sulfate D (GlcNAc6S-GlcA2S), degradation product 4 [lysosome] + H2O [lysosome] + 1.5632e-07 prot_P16278 [extracellular] + 1.5632e-07 prot_P10619 [extracellular] + 1.5632e-07 prot_Q99519 [extracellular] + 1.5632e-07 prot_P34059 [extracellular] -> chondroitin sulfate D (GlcNAc6S-GlcA2S), degradation product 5 [lysosome] + H+ [lysosome] + sulfate [lysosome]
   Genes: CTSA and GALNS and GLB1 and NEU1

62. (arm) (arm_HMR_7549)
   chondroitin sulfate D (GlcNAc6S-GlcA2S), degradation product 5 + H2O -> pmet_HMR_7549  (lysosome)
   Genes: HEXB or HEXD or HEXA

63. (No1) (HMR_7549No1)
   2.0032e-07 prot_P07686 [extracellular] + pmet_HMR_7549 [lysosome] -> chondroitin sulfate D (GlcNAc6S-GlcA2S), degradation product 6 [lysosome] + N-acetylgalactosamine [lysosome]
   Genes: HEXB

64. (No2) (HMR_7549No2)
   2.0032e-07 prot_Q8WVB3 [extracellular] + pmet_HMR_7549 [lysosome] -> chondroitin sulfate D (GlcNAc6S-GlcA2S), degradation product 6 [lysosome] + N-acetylgalactosamine [lysosome]
   Genes: HEXD

65. (No3) (HMR_7549No3)
   2.0032e-07 prot_P06865 [extracellular] + pmet_HMR_7549 [lysosome] -> chondroitin sulfate D (GlcNAc6S-GlcA2S), degradation product 6 [lysosome] + N-acetylgalactosamine [lysosome]
   Genes: HEXA

66. (arm) (arm_HMR_7548)
   chondroitin sulfate D (GlcNAc6S-GlcA2S), degradation product 4 + 2 H2O -> pmet_HMR_7548  (lysosome)
   Genes: HEXB or HEXD or HEXA

67. (No1) (HMR_7548No1)
   2.0032e-07 prot_P07686 [extracellular] + pmet_HMR_7548 [lysosome] -> chondroitin sulfate D (GlcNAc6S-GlcA2S), degradation product 6 [lysosome] + H+ [lysosome] + N-acetylgalactosamine [lysosome] + sulfate [lysosome]
   Genes: HEXB

68. (No2) (HMR_7548No2)
   2.0032e-07 prot_Q8WVB3 [extracellular] + pmet_HMR_7548 [lysosome] -> chondroitin sulfate D (GlcNAc6S-GlcA2S), degradation product 6 [lysosome] + H+ [lysosome] + N-acetylgalactosamine [lysosome] + sulfate [lysosome]
   Genes: HEXD

69. (No3) (HMR_7548No3)
   2.0032e-07 prot_P06865 [extracellular] + pmet_HMR_7548 [lysosome] -> chondroitin sulfate D (GlcNAc6S-GlcA2S), degradation product 6 [lysosome] + H+ [lysosome] + N-acetylgalactosamine [lysosome] + sulfate [lysosome]
   Genes: HEXA

70. (No2) (HMR_7544No2)
   2.0032e-07 prot_Q8WVB3 [extracellular] + pmet_HMR_7544 [lysosome] -> chondroitin sulfate D (GlcNAc6S-GlcA2S), degradation product 2 [lysosome] + N-acetylgalactosamine [lysosome]
   Genes: HEXD

71. (No3) (HMR_7544No3)
   2.0032e-07 prot_P06865 [extracellular] + pmet_HMR_7544 [lysosome] -> chondroitin sulfate D (GlcNAc6S-GlcA2S), degradation product 2 [lysosome] + N-acetylgalactosamine [lysosome]
   Genes: HEXA

72. (arm) (arm_HMR_7543)
   chondroitin sulfate D (GlcNAc6S-GlcA2S), free chain + 2 H2O -> pmet_HMR_7543  (lysosome)
   Genes: HEXB or HEXD or HEXA

73. (No1) (HMR_7543No1)
   2.0032e-07 prot_P07686 [extracellular] + pmet_HMR_7543 [lysosome] -> chondroitin sulfate D (GlcNAc6S-GlcA2S), degradation product 2 [lysosome] + H+ [lysosome] + N-acetylgalactosamine [lysosome] + sulfate [lysosome]
   Genes: HEXB

74. (No2) (HMR_7543No2)
   2.0032e-07 prot_Q8WVB3 [extracellular] + pmet_HMR_7543 [lysosome] -> chondroitin sulfate D (GlcNAc6S-GlcA2S), degradation product 2 [lysosome] + H+ [lysosome] + N-acetylgalactosamine [lysosome] + sulfate [lysosome]
   Genes: HEXD

75. (No3) (HMR_7543No3)
   2.0032e-07 prot_P06865 [extracellular] + pmet_HMR_7543 [lysosome] -> chondroitin sulfate D (GlcNAc6S-GlcA2S), degradation product 2 [lysosome] + H+ [lysosome] + N-acetylgalactosamine [lysosome] + sulfate [lysosome]
   Genes: HEXA

76. HMR_7557
   chondroitin sulfate E (GalNAc4,6diS-GlcA) proteoglycan + H2O -> [protein]-L-serine + chondroitin sulfate E (GalNAc4,6diS-GlcA), free chain  (lysosome)

77. (No1) (HMR_7558No1)
   chondroitin sulfate E (GalNAc4,6diS-GlcA), free chain [lysosome] + H2O [lysosome] + 3.0799e-06 prot_P15848 [extracellular] -> chondroitin sulfate E (GalNAc4,6diS-GlcA), degradation product 1 [lysosome] + H+ [lysosome] + sulfate [lysosome]
   Genes: ARSB

78. (No1) (HMR_7560No1)
   chondroitin sulfate E (GalNAc4,6diS-GlcA), degradation product 1 [lysosome] + H2O [lysosome] + 1.5632e-07 prot_P16278 [extracellular] + 1.5632e-07 prot_P10619 [extracellular] + 1.5632e-07 prot_Q99519 [extracellular] + 1.5632e-07 prot_P34059 [extracellular] -> chondroitin sulfate E (GalNAc4,6diS-GlcA), degradation product 2 [lysosome] + H+ [lysosome] + sulfate [lysosome]
   Genes: CTSA and GALNS and GLB1 and NEU1

79. (arm) (arm_HMR_7561)
   chondroitin sulfate E (GalNAc4,6diS-GlcA), degradation product 2 + H2O -> pmet_HMR_7561  (lysosome)
   Genes: HEXB or HEXD or HEXA

80. (No1) (HMR_7561No1)
   2.0032e-07 prot_P07686 [extracellular] + pmet_HMR_7561 [lysosome] -> chondroitin sulfate E (GalNAc4,6diS-GlcA), degradation product 3 [lysosome] + N-acetylgalactosamine [lysosome]
   Genes: HEXB

81. (No1) (HMR_7562No1)
   chondroitin sulfate E (GalNAc4,6diS-GlcA), degradation product 3 [lysosome] + H2O [lysosome] + 1.0064e-06 prot_P08236 [extracellular] -> chondroitin sulfate E (GalNAc4,6diS-GlcA), degradation product 4 [lysosome] + glucuronate [lysosome]
   Genes: GUSB

82. (arm) (arm_HMR_7563)
   chondroitin sulfate E (GalNAc4,6diS-GlcA), degradation product 4 + 3 H2O -> pmet_HMR_7563  (lysosome)
   Genes: HEXB or HEXD or HEXA

83. (No1) (HMR_7563No1)
   2.0032e-07 prot_P07686 [extracellular] + pmet_HMR_7563 [lysosome] -> chondroitin sulfate E (GalNAc4,6diS-GlcA), degradation product 7 [lysosome] + 2 H+ [lysosome] + N-acetylgalactosamine [lysosome] + 2 sulfate [lysosome]
   Genes: HEXB

84. (No2) (HMR_7563No2)
   2.0032e-07 prot_Q8WVB3 [extracellular] + pmet_HMR_7563 [lysosome] -> chondroitin sulfate E (GalNAc4,6diS-GlcA), degradation product 7 [lysosome] + 2 H+ [lysosome] + N-acetylgalactosamine [lysosome] + 2 sulfate [lysosome]
   Genes: HEXD

85. (No3) (HMR_7563No3)
   2.0032e-07 prot_P06865 [extracellular] + pmet_HMR_7563 [lysosome] -> chondroitin sulfate E (GalNAc4,6diS-GlcA), degradation product 7 [lysosome] + 2 H+ [lysosome] + N-acetylgalactosamine [lysosome] + 2 sulfate [lysosome]
   Genes: HEXA

86. (No1) (HMR_7564No1)
   chondroitin sulfate E (GalNAc4,6diS-GlcA), degradation product 4 [lysosome] + H2O [lysosome] + 3.0799e-06 prot_P15848 [extracellular] -> chondroitin sulfate E (GalNAc4,6diS-GlcA), degradation product 5 [lysosome] + H+ [lysosome] + sulfate [lysosome]
   Genes: ARSB

87. (arm) (arm_HMR_7565)
   chondroitin sulfate E (GalNAc4,6diS-GlcA), degradation product 5 + H2O -> pmet_HMR_7565  (lysosome)
   Genes: CTSA or HYAL2 or GALNS or GLB1 or HYAL3

88. (No1) (HMR_7565No1)
   1.5632e-07 prot_P10619 [extracellular] + pmet_HMR_7565 [lysosome] -> chondroitin sulfate E (GalNAc4,6diS-GlcA), degradation product 6 [lysosome] + H+ [lysosome] + sulfate [lysosome]
   Genes: CTSA

89. (arm) (arm_HMR_7566)
   chondroitin sulfate E (GalNAc4,6diS-GlcA), degradation product 6 + H2O -> pmet_HMR_7566  (lysosome)
   Genes: HEXB or HEXD or HEXA

90. (No1) (HMR_7566No1)
   2.0032e-07 prot_P07686 [extracellular] + pmet_HMR_7566 [lysosome] -> chondroitin sulfate E (GalNAc4,6diS-GlcA), degradation product 7 [lysosome] + N-acetylgalactosamine [lysosome]
   Genes: HEXB

91. (No2) (HMR_7566No2)
   2.0032e-07 prot_Q8WVB3 [extracellular] + pmet_HMR_7566 [lysosome] -> chondroitin sulfate E (GalNAc4,6diS-GlcA), degradation product 7 [lysosome] + N-acetylgalactosamine [lysosome]
   Genes: HEXD

92. (No3) (HMR_7566No3)
   2.0032e-07 prot_P06865 [extracellular] + pmet_HMR_7566 [lysosome] -> chondroitin sulfate E (GalNAc4,6diS-GlcA), degradation product 7 [lysosome] + N-acetylgalactosamine [lysosome]
   Genes: HEXA

93. (No2) (HMR_7565No2)
   2.0966e-06 prot_Q12891 [extracellular] + pmet_HMR_7565 [lysosome] -> chondroitin sulfate E (GalNAc4,6diS-GlcA), degradation product 6 [lysosome] + H+ [lysosome] + sulfate [lysosome]
   Genes: HYAL2

94. (No3) (HMR_7565No3)
   5.1824e-05 prot_P34059 [extracellular] + pmet_HMR_7565 [lysosome] -> chondroitin sulfate E (GalNAc4,6diS-GlcA), degradation product 6 [lysosome] + H+ [lysosome] + sulfate [lysosome]
   Genes: GALNS

95. (No4) (HMR_7565No4)
   1.9069e-06 prot_P16278 [extracellular] + pmet_HMR_7565 [lysosome] -> chondroitin sulfate E (GalNAc4,6diS-GlcA), degradation product 6 [lysosome] + H+ [lysosome] + sulfate [lysosome]
   Genes: GLB1

96. (No5) (HMR_7565No5)
   2.0966e-06 prot_O43820 [extracellular] + pmet_HMR_7565 [lysosome] -> chondroitin sulfate E (GalNAc4,6diS-GlcA), degradation product 6 [lysosome] + H+ [lysosome] + sulfate [lysosome]
   Genes: HYAL3

97. (No2) (HMR_7561No2)
   2.0032e-07 prot_Q8WVB3 [extracellular] + pmet_HMR_7561 [lysosome] -> chondroitin sulfate E (GalNAc4,6diS-GlcA), degradation product 3 [lysosome] + N-acetylgalactosamine [lysosome]
   Genes: HEXD

98. (No3) (HMR_7561No3)
   2.0032e-07 prot_P06865 [extracellular] + pmet_HMR_7561 [lysosome] -> chondroitin sulfate E (GalNAc4,6diS-GlcA), degradation product 3 [lysosome] + N-acetylgalactosamine [lysosome]
   Genes: HEXA

99. (arm) (arm_HMR_7559)
   chondroitin sulfate E (GalNAc4,6diS-GlcA), free chain + 3 H2O -> pmet_HMR_7559  (lysosome)
   Genes: HEXB or HYAL2 or HEXD or HYAL3 or HEXA

100. (No1) (HMR_7559No1)
   2.0032e-07 prot_P07686 [extracellular] + pmet_HMR_7559 [lysosome] -> chondroitin sulfate E (GalNAc4,6diS-GlcA), degradation product 3 [lysosome] + 2 H+ [lysosome] + N-acetylgalactosamine [lysosome] + 2 sulfate [lysosome]
   Genes: HEXB

101. (No2) (HMR_7559No2)
   2.0966e-06 prot_Q12891 [extracellular] + pmet_HMR_7559 [lysosome] -> chondroitin sulfate E (GalNAc4,6diS-GlcA), degradation product 3 [lysosome] + 2 H+ [lysosome] + N-acetylgalactosamine [lysosome] + 2 sulfate [lysosome]
   Genes: HYAL2

102. (No3) (HMR_7559No3)
   2.0032e-07 prot_Q8WVB3 [extracellular] + pmet_HMR_7559 [lysosome] -> chondroitin sulfate E (GalNAc4,6diS-GlcA), degradation product 3 [lysosome] + 2 H+ [lysosome] + N-acetylgalactosamine [lysosome] + 2 sulfate [lysosome]
   Genes: HEXD

103. (No4) (HMR_7559No4)
   2.0966e-06 prot_O43820 [extracellular] + pmet_HMR_7559 [lysosome] -> chondroitin sulfate E (GalNAc4,6diS-GlcA), degradation product 3 [lysosome] + 2 H+ [lysosome] + N-acetylgalactosamine [lysosome] + 2 sulfate [lysosome]
   Genes: HYAL3

104. (No5) (HMR_7559No5)
   2.0032e-07 prot_P06865 [extracellular] + pmet_HMR_7559 [lysosome] -> chondroitin sulfate E (GalNAc4,6diS-GlcA), degradation product 3 [lysosome] + 2 H+ [lysosome] + N-acetylgalactosamine [lysosome] + 2 sulfate [lysosome]
   Genes: HEXA

Genes: ARSB, HEXB, HYAL2, HEXD, HYAL3, HEXA, GUSB, IDS, IDUA, CTSA, GALNS, GLB1, NEU1